One subsystem of 863372.38 (emmamglass/ProbioticsAndWomensHealth), a genome-scale metabolic model of Herbaspirillum huttiense: 9 reactions and 16 genes.
The model file names no subsystems; reactions are grouped by the subsystem or pathway that their identifiers have in BiGG, VMH, KEGG or MetaCyc, so a group may be only a fragment of its pathway.
Gene identifiers with a prefix, such as mhi:Mhar_0798, appear to be sequence matches in KEGG and can belong to other species.

reaction | equation | compartment | EC | gene rule | PMID
rxn07849 | Formylmethanofuran + H2O <-> Methanofuran + Formate | cytosol | 1.2.99.5 | mhi:Mhar_0798 or mla:Mlab_0245 | -
Formate dehydrogenase (NADP+) | NADP + Formate -> NADPH + CO2 | cytosol | 1.17.1.10, 1.2.1.43 | gme:Gmet_3022 or dax:FDQ92_14660 | -
S-FORMYLGLUTATHIONE-HYDROLASE-RXN | H2O + S-Formylglutathione <-> GSH + Formate + H+ | cytosol | 3.1.2.12 | hhf:E2K99_14425 | -
Fructose-Bisphosphate Aldolase, Putative | Glycerone-phosphate + Glyceraldehyde3-phosphate <-> D-fructose-1,6-bisphosphate | cytosol | 4.1.2.13 | hhf:E2K99_03700 | -
Fructose-1,6-Bisphosphatase, Putative / D-Fructose-1,6-Bisphosphate 1-Phosphohydrolase, Putative / Fbpase, Putative | H2O + D-fructose-1,6-bisphosphate <-> Phosphate + D-fructose-6-phosphate | cytosol | 3.1.3.11 | hhf:E2K99_18070 | -
5,10-methylenetetrahydromethanopterin:glycine hydroxymethyltransferase | H4MPT + L-Serine <-> 5,10-Methylenetetrahydromethanopterin + H2O + Glycine | cytosol | 2.1.2.-, 2.1.2.1 | rgl:CS053_14505 or hhf:E2K99_05965 or aji:C0Z10_10315 | -
carbon-monoxide,water:ferredoxin oxidoreductase | CO2 + 3 H+ + Reducedferredoxin <-> H2O + CO + Oxidizedferredoxin | cytosol | 1.2.7.4 | mig:Metig_1358 or mig:Metig_1379 | -
RXN-2962 | S-(Hydroxymethyl)glutathione + NAD <-> S-Formylglutathione + NADH + H+ | cytosol | 1.-.-.-, 1.1.1.284 | hse:Hsero_2713 or scl:sce0475 or rsb:RS694_02955 | -
Methylamine:L-glutamate N-methyltransferase | L-Glutamate + Methanamine <-> N-Methyl-L-glutamate + NH3 | cytosol | 2.1.1.21 | gah:GAH_01669 | -

Subsystem: Methane metabolism